One subsystem of panAsp_v3 (panAsp-GEM), a genome-scale metabolic model of Aspergillus: 3 reactions and 3 genes.

1. Spontaneous conversion
   D-glucose <-> 0.66667 beta-D-glucose + 0.33333 alpha-D-glucose  (extracellular)

2. Spontaneous conversion
   D-glucose <-> 0.66667 beta-D-glucose + 0.33333 alpha-D-glucose  (cytoplasm)

3. Aldose 1-epimerase, EC 5.1.3.3
   alpha-D-glucose <-> beta-D-glucose  (cytoplasm)
   Genes: cluster_12701 or cluster_12830 or cluster_8035

Genes: cluster_12701, cluster_12830, cluster_8035

Subsystem: Glucose conversion